# Biosynthesis of secondary metabolites - Gleimia europaea (part 1 of 2)
KEGG pathway geu01110
Organism: Gleimia europaea (Prokaryotes > Bacteria > Actinomycetota > Gleimia)
Genes are placed on KEGG's reference pathway by orthology. The organism may not use every step.
Class: Pathway map

[Valine/isoleucine biosynthesis, pyruvate => valine / 2-oxobutanoate => isoleucine (module M00019, complete in this genome)]
(1) Pyruvate <=> (S)-2-Acetolactate. (S)-2-Acetolactate + CO2 <=> 2 Pyruvate (R00226, EC 2.2.1.6). Catalysed by acetolactate synthase I/II/III large subunit: CJ185_002600; acetolactate synthase I/III small subunit: ilvN (CJ185_002605).
(2) (S)-2-Acetolactate <=> 3-Hydroxy-3-methyl-2-oxobutanoic acid (R05071, EC 1.1.1.86). Catalysed by ketol-acid reductoisomerase: ilvC (CJ185_002610).
(3) 3-Hydroxy-3-methyl-2-oxobutanoic acid <=> (R)-2,3-Dihydroxy-3-methylbutanoate. (R)-2,3-Dihydroxy-3-methylbutanoate + NADP+ <=> 3-Hydroxy-3-methyl-2-oxobutanoic acid + NADPH + H+ (R04440, EC 1.1.1.86). Catalysed by ketol-acid reductoisomerase: ilvC.
  Alternative to steps 2-3: (S)-2-Acetolactate => (R)-2,3-Dihydroxy-3-methylbutanoate. (R)-2,3-Dihydroxy-3-methylbutanoate + NADP+ <=> (S)-2-Acetolactate + NADPH + H+ (R04439, EC 1.1.1.86). Catalysed by ketol-acid reductoisomerase: ilvC.
(4) (R)-2,3-Dihydroxy-3-methylbutanoate <=> 3-Methyl-2-oxobutanoic acid. (R)-2,3-Dihydroxy-3-methylbutanoate <=> 3-Methyl-2-oxobutanoic acid + H2O (R04441, EC 4.2.1.9). Catalysed by dihydroxy-acid dehydratase: ilvD (CJ185_002630).
(5) 3-Methyl-2-oxobutanoic acid <=> L-Valine. L-Valine + 2-Oxoglutarate <=> 3-Methyl-2-oxobutanoic acid + L-Glutamate (R01214, EC 2.6.1.42). Catalysed by branched-chain amino acid aminotransferase: CJ185_002620.
(6) New starting compound: 2-Oxobutanoate <=> (S)-2-Aceto-2-hydroxybutanoate. Pyruvate + 2-Oxobutanoate <=> (S)-2-Aceto-2-hydroxybutanoate + CO2 (R08648, EC 2.2.1.6). Catalysed by acetolactate synthase I/II/III large subunit: CJ185_002600; acetolactate synthase I/III small subunit: ilvN.
(7) (S)-2-Aceto-2-hydroxybutanoate <=> (R)-3-Hydroxy-3-methyl-2-oxopentanoate (R05069, EC 1.1.1.86). Catalysed by ketol-acid reductoisomerase: ilvC.
(8) (R)-3-Hydroxy-3-methyl-2-oxopentanoate <=> (R)-2,3-Dihydroxy-3-methylpentanoate. (R)-2,3-Dihydroxy-3-methylpentanoate + NADP+ <=> (R)-3-Hydroxy-3-methyl-2-oxopentanoate + NADPH + H+ (R05068, EC 1.1.1.86). Catalysed by ketol-acid reductoisomerase: ilvC.
(9) (R)-2,3-Dihydroxy-3-methylpentanoate <=> (S)-3-Methyl-2-oxopentanoic acid. (R)-2,3-Dihydroxy-3-methylpentanoate <=> (S)-3-Methyl-2-oxopentanoic acid + H2O (R05070, EC 4.2.1.9). Catalysed by dihydroxy-acid dehydratase: ilvD.
(10) (S)-3-Methyl-2-oxopentanoic acid <=> L-Isoleucine. L-Isoleucine + 2-Oxoglutarate <=> (S)-3-Methyl-2-oxopentanoic acid + L-Glutamate (R02199, EC 2.6.1.42). Catalysed by branched-chain amino acid aminotransferase: CJ185_002620.

[Threonine biosynthesis, aspartate => homoserine => threonine (module M00018, complete in this genome)]
(1) L-Aspartate <=> 4-Phospho-L-aspartate. ATP + L-Aspartate <=> ADP + 4-Phospho-L-aspartate (R00480, EC 2.7.2.4). Catalysed by aspartate kinase: CJ185_008525.
(2) 4-Phospho-L-aspartate <=> L-Aspartate 4-semialdehyde. L-Aspartate 4-semialdehyde + Orthophosphate + NADP+ <=> 4-Phospho-L-aspartate + NADPH + H+ (R02291, EC 1.2.1.11). Catalysed by aspartate-semialdehyde dehydrogenase: CJ185_008520.
(3) L-Aspartate 4-semialdehyde <=> L-Homoserine. L-Homoserine + NAD+ <=> L-Aspartate 4-semialdehyde + NADH + H+ (R01773, EC 1.1.1.3). Catalysed by homoserine dehydrogenase: CJ185_006330. Alternatively: L-Homoserine + NADP+ <=> L-Aspartate 4-semialdehyde + NADPH + H+ (R01775, EC 1.1.1.3). Catalysed by homoserine dehydrogenase: CJ185_006330.
(4) L-Homoserine <=> O-Phospho-L-homoserine. ATP + L-Homoserine <=> ADP + O-Phospho-L-homoserine (R01771, EC 2.7.1.39). Catalysed by homoserine kinase: thrB (CJ185_006325).
(5) O-Phospho-L-homoserine <=> L-Threonine. O-Phospho-L-homoserine + H2O <=> L-Threonine + Orthophosphate (R01466, EC 4.2.3.1). Catalysed by threonine synthase: thrC (CJ185_001140).

[Cysteine biosynthesis, serine => cysteine (module M00021, complete in this genome)]
(1) L-Serine <=> O-Acetyl-L-serine. L-Serine + Acetyl-CoA <=> O-Acetyl-L-serine + CoA (R00586, EC 2.3.1.30). Catalysed by serine O-acetyltransferase: cysE (CJ185_006070).
(2) O-Acetyl-L-serine + Hydrogen sulfide <=> L-Cysteine. O-Acetyl-L-serine + Hydrogen sulfide <=> L-Cysteine + Acetate (R00897, EC 2.5.1.47). Catalysed by cysteine synthase: cysK (CJ185_006065).

[Histidine biosynthesis, PRPP => histidine (module M00026, partly present)]
(1) 5-Phospho-alpha-D-ribose 1-diphosphate <=> 1-(5-Phospho-D-ribosyl)-ATP. 1-(5-Phospho-D-ribosyl)-ATP + Diphosphate <=> ATP + 5-Phospho-alpha-D-ribose 1-diphosphate (R01071, EC 2.4.2.17). Catalysed by ATP phosphoribosyltransferase: hisG (CJ185_004490).
(2) 1-(5-Phospho-D-ribosyl)-ATP <=> Phosphoribosyl-AMP. 1-(5-Phospho-D-ribosyl)-ATP + H2O <=> Phosphoribosyl-AMP + Diphosphate (R04035, EC 3.6.1.31). Catalysed by phosphoribosyl-ATP pyrophosphohydrolase: CJ185_004485.
(3) Phosphoribosyl-AMP <=> 5-(5-Phospho-D-ribosylaminoformimino)-1-(5-phosphoribosyl)-imidazole-4-carboxamide. Phosphoribosyl-AMP + H2O <=> 5-(5-Phospho-D-ribosylaminoformimino)-1-(5-phosphoribosyl)-imidazole-4-carboxamide (R04037, EC 3.5.4.19). Catalysed by phosphoribosyl-AMP cyclohydrolase: hisI (CJ185_004790).
(4) 5-(5-Phospho-D-ribosylaminoformimino)-1-(5-phosphoribosyl)-imidazole-4-carboxamide <=> N-(5'-Phospho-D-1'-ribulosylformimino)-5-amino-1-(5''-phospho-D-ribosyl)-4-imidazolecarboxamide (R04640, EC 5.3.1.16). Catalysed by phosphoribosyl isomerase A: priA (CJ185_003675).
(5) N-(5'-Phospho-D-1'-ribulosylformimino)-5-amino-1-(5''-phospho-D-ribosyl)-4-imidazolecarboxamide <=> D-erythro-1-(Imidazol-4-yl)glycerol 3-phosphate. N-(5'-Phospho-D-1'-ribulosylformimino)-5-amino-1-(5''-phospho-D-ribosyl)-4-imidazolecarboxamide + L-Glutamine <=> D-erythro-1-(Imidazol-4-yl)glycerol 3-phosphate + 1-(5'-Phosphoribosyl)-5-amino-4-imidazolecarboxamide + L-Glutamate (R04558, EC 4.3.2.10). Catalysed by imidazole glycerol-phosphate synthase subunit HisF: hisF (CJ185_004795).
(6) D-erythro-1-(Imidazol-4-yl)glycerol 3-phosphate <=> 3-(Imidazol-4-yl)-2-oxopropyl phosphate. D-erythro-1-(Imidazol-4-yl)glycerol 3-phosphate <=> 3-(Imidazol-4-yl)-2-oxopropyl phosphate + H2O (R03457, EC 4.2.1.19). Catalysed by imidazoleglycerol-phosphate dehydratase: hisB (CJ185_003665).
(7) 3-(Imidazol-4-yl)-2-oxopropyl phosphate <=> L-Histidinol phosphate. L-Histidinol phosphate + 2-Oxoglutarate <=> 3-(Imidazol-4-yl)-2-oxopropyl phosphate + L-Glutamate (R03243, EC 2.6.1.9). Catalysed by histidinol-phosphate aminotransferase: CJ185_003660.
(8) L-Histidinol phosphate <=> L-Histidinol. L-Histidinol phosphate + H2O <=> L-Histidinol + Orthophosphate (R03013, EC 3.1.3.15). Catalysed by histidinol-phosphatase: CJ185_006495.
(9) L-Histidinol <=> L-Histidinal. L-Histidinol + NAD+ <=> L-Histidinal + NADH + H+ (R03012, EC 1.1.1.23). Catalysed by histidinol dehydrogenase: hisD (CJ185_003655).
(10) L-Histidinal <=> L-Histidine. L-Histidinal + H2O + NAD+ <=> L-Histidine + NADH + H+ (R01163, EC 1.1.1.23). Catalysed by histidinol dehydrogenase: hisD.

[C5 isoprenoid biosynthesis, non-mevalonate pathway (module M00096, partly present)]
(1) D-Glyceraldehyde 3-phosphate + Pyruvate <=> 1-Deoxy-D-xylulose 5-phosphate. Pyruvate + D-Glyceraldehyde 3-phosphate <=> 1-Deoxy-D-xylulose 5-phosphate + CO2 (R05636, EC 2.2.1.7). Catalysed by 1-deoxy-D-xylulose-5-phosphate synthase: dxs (CJ185_004105).
(2) 1-Deoxy-D-xylulose 5-phosphate <=> 2-C-Methyl-D-erythritol 4-phosphate. 2-C-Methyl-D-erythritol 4-phosphate + NADP+ <=> 1-Deoxy-D-xylulose 5-phosphate + NADPH + H+ (R05688, EC 1.1.1.267). Catalysed by 1-deoxy-D-xylulose-5-phosphate reductoisomerase: dxr (CJ185_002895).
(3) 2-C-Methyl-D-erythritol 4-phosphate <=> 4-(Cytidine 5'-diphospho)-2-C-methyl-D-erythritol. 2-C-Methyl-D-erythritol 4-phosphate + CTP <=> 4-(Cytidine 5'-diphospho)-2-C-methyl-D-erythritol + Diphosphate (R05633, EC 2.7.7.60). Catalysed by 2-C-methyl-D-erythritol 4-phosphate cytidylyltransferase: ispD (CJ185_000915).
(4) 4-(Cytidine 5'-diphospho)-2-C-methyl-D-erythritol <=> 2-Phospho-4-(cytidine 5'-diphospho)-2-C-methyl-D-erythritol. 4-(Cytidine 5'-diphospho)-2-C-methyl-D-erythritol + ATP <=> 2-Phospho-4-(cytidine 5'-diphospho)-2-C-methyl-D-erythritol + ADP (R05634, EC 2.7.1.148). Catalysed by 4-diphosphocytidyl-2-C-methyl-D-erythritol kinase: ispE (CJ185_007155).
(5) 2-Phospho-4-(cytidine 5'-diphospho)-2-C-methyl-D-erythritol <=> 2-C-Methyl-D-erythritol 2,4-cyclodiphosphate. 2-Phospho-4-(cytidine 5'-diphospho)-2-C-methyl-D-erythritol <=> 2-C-Methyl-D-erythritol 2,4-cyclodiphosphate + CMP (R05637, EC 4.6.1.12). Catalysed by 2-C-methyl-D-erythritol 2,4-cyclodiphosphate synthase: ispF (CJ185_000930).
(6) 2-C-Methyl-D-erythritol 2,4-cyclodiphosphate <=> 1-Hydroxy-2-methyl-2-butenyl 4-diphosphate. 2-C-Methyl-D-erythritol 2,4-cyclodiphosphate + 2 Reduced ferredoxin <=> 1-Hydroxy-2-methyl-2-butenyl 4-diphosphate + H2O + 2 Oxidized ferredoxin (R08689, EC 1.17.7.1). Catalysed by (E)-4-hydroxy-3-methylbut-2-enyl-diphosphate synthase: ispG (CJ185_002905). Alternatively: 1-Hydroxy-2-methyl-2-butenyl 4-diphosphate + H2O + Oxidized flavodoxin <=> 2-C-Methyl-D-erythritol 2,4-cyclodiphosphate + Reduced flavodoxin (R10859, EC 1.17.7.3). Catalysed by (E)-4-hydroxy-3-methylbut-2-enyl-diphosphate synthase: ispG.
(7) 1-Hydroxy-2-methyl-2-butenyl 4-diphosphate <=> Isopentenyl diphosphate. 1-Hydroxy-2-methyl-2-butenyl 4-diphosphate + 2 Reduced ferredoxin + 2 H+ <=> Isopentenyl diphosphate + 2 Oxidized ferredoxin + H2O (R05884, EC 1.17.7.4). Catalysed by 4-hydroxy-3-methylbut-2-en-1-yl diphosphate reductase: CJ185_002085.
(8) Isopentenyl diphosphate <=> Dimethylallyl diphosphate. Reaction R01123. No gene is listed for this step.

[Menaquinone biosynthesis, chorismate (+ polyprenyl-PP) => menaquinol (module M00116, partly present)]
(1) Chorismate <=> Isochorismate (R01717, EC 5.4.4.2). Catalysed by menaquinone-specific isochorismate synthase: CJ185_007800.
(2) Isochorismate <=> 2-Succinyl-5-enolpyruvyl-6-hydroxy-3-cyclohexene-1-carboxylate. Isochorismate + 2-Oxoglutarate <=> 2-Succinyl-5-enolpyruvyl-6-hydroxy-3-cyclohexene-1-carboxylate + CO2 (R08165, EC 2.2.1.9). Catalysed by 2-succinyl-5-enolpyruvyl-6-hydroxy-3-cyclohexene-1-carboxylate synthase: menD (CJ185_007815).
(3) 2-Succinyl-5-enolpyruvyl-6-hydroxy-3-cyclohexene-1-carboxylate <=> (1R,6R)-6-Hydroxy-2-succinylcyclohexa-2,4-diene-1-carboxylate. Reaction R08166. No gene is listed for this step.
(4) (1R,6R)-6-Hydroxy-2-succinylcyclohexa-2,4-diene-1-carboxylate <=> 2-Succinylbenzoate. 2-Succinylbenzoate + H2O <=> (1R,6R)-6-Hydroxy-2-succinylcyclohexa-2,4-diene-1-carboxylate (R04031, EC 4.2.1.113). Catalysed by o-succinylbenzoate synthase: CJ185_007820.
(5) 2-Succinylbenzoate <=> 2-Succinylbenzoyl-CoA. ATP + 2-Succinylbenzoate + CoA <=> AMP + Diphosphate + 2-Succinylbenzoyl-CoA (R04030, EC 6.2.1.26). Catalysed by o-succinylbenzoate---CoA ligase: CJ185_007865.
(6) 2-Succinylbenzoyl-CoA <=> 1,4-Dihydroxy-2-naphthoyl-CoA. 2-Succinylbenzoyl-CoA <=> 1,4-Dihydroxy-2-naphthoyl-CoA + H2O (R07263, EC 4.1.3.36). Catalysed by naphthoate synthase: CJ185_007860.
(7) 1,4-Dihydroxy-2-naphthoyl-CoA <=> 1,4-Dihydroxy-2-naphthoate. Reaction R07262. No gene is listed for this step.
(8) 1,4-Dihydroxy-2-naphthoate + all-trans-Polyprenyl diphosphate <=> Demethylmenaquinol. all-trans-Polyprenyl diphosphate + 1,4-Dihydroxy-2-naphthoate <=> Demethylmenaquinol + Diphosphate + CO2 (R10757, EC 2.5.1.74). Catalysed by 1,4-dihydroxy-2-naphthoate polyprenyltransferase: CJ185_007870.
(9) Demethylmenaquinol <=> Menaquinol. Demethylmenaquinol + S-Adenosyl-L-methionine <=> Menaquinol + S-Adenosyl-L-homocysteine (R09736, EC 2.1.1.163). Catalysed by demethylmenaquinone methyltransferase / 2-methoxy-6-polyprenyl-1,4-benzoquinol methylase: CJ185_007795.

[Lysine biosynthesis, DAP aminotransferase pathway, aspartate => lysine (module M00527, partly present)]
(1) L-Aspartate <=> 4-Phospho-L-aspartate. Reaction R00480 (CJ185_008525), as in step 1 of module M00018.
(2) 4-Phospho-L-aspartate <=> L-Aspartate 4-semialdehyde. Reaction R02291 (CJ185_008520), as in step 2 of module M00018.
(3) L-Aspartate 4-semialdehyde <=> (2S,4S)-4-Hydroxy-2,3,4,5-tetrahydrodipicolinate. L-Aspartate 4-semialdehyde + Pyruvate <=> (2S,4S)-4-Hydroxy-2,3,4,5-tetrahydrodipicolinate + H2O (R10147, EC 4.3.3.7). Catalysed by 4-hydroxy-tetrahydrodipicolinate synthase: dapA (CJ185_005155), CJ185_009240.
(4) (2S,4S)-4-Hydroxy-2,3,4,5-tetrahydrodipicolinate <=> 2,3,4,5-Tetrahydrodipicolinate. 2,3,4,5-Tetrahydrodipicolinate + NAD+ + H2O <=> (2S,4S)-4-Hydroxy-2,3,4,5-tetrahydrodipicolinate + NADH + H+ (R04198, EC 1.17.1.8). Catalysed by 4-hydroxy-tetrahydrodipicolinate reductase: dapB (CJ185_005165). Alternatively: 2,3,4,5-Tetrahydrodipicolinate + NADP+ + H2O <=> (2S,4S)-4-Hydroxy-2,3,4,5-tetrahydrodipicolinate + NADPH + H+ (R04199, EC 1.17.1.8). Catalysed by 4-hydroxy-tetrahydrodipicolinate reductase: dapB.
(5) 2,3,4,5-Tetrahydrodipicolinate <=> LL-2,6-Diaminoheptanedioate. Reaction R07613. No gene is listed for this step.
(6) LL-2,6-Diaminoheptanedioate <=> meso-2,6-Diaminoheptanedioate. Reaction R02735. No gene is listed for this step.
(7) meso-2,6-Diaminoheptanedioate <=> L-Lysine. meso-2,6-Diaminoheptanedioate <=> L-Lysine + CO2 (R00451, EC 4.1.1.20). Catalysed by diaminopimelate decarboxylase: lysA (CJ185_006335).

[Shikimate pathway, phosphoenolpyruvate + erythrose-4P => chorismate (module M00022, partly present)]
(1) Phosphoenolpyruvate + D-Erythrose 4-phosphate <=> 2-Dehydro-3-deoxy-D-arabino-heptonate 7-phosphate. Phosphoenolpyruvate + D-Erythrose 4-phosphate + H2O <=> 2-Dehydro-3-deoxy-D-arabino-heptonate 7-phosphate + Orthophosphate (R01826, EC 2.5.1.54). Catalysed by 3-deoxy-7-phosphoheptulonate synthase: CJ185_003980.
(2) 2-Dehydro-3-deoxy-D-arabino-heptonate 7-phosphate <=> 3-Dehydroquinate. 2-Dehydro-3-deoxy-D-arabino-heptonate 7-phosphate <=> 3-Dehydroquinate + Orthophosphate (R03083, EC 4.2.3.4). Catalysed by 3-dehydroquinate synthase: aroB (CJ185_004385).
(3) 3-Dehydroquinate <=> 3-Dehydroshikimate. 3-Dehydroquinate <=> 3-Dehydroshikimate + H2O (R03084, EC 4.2.1.10). Catalysed by 3-dehydroquinate dehydratase I: CJ185_005260.
(4) 3-Dehydroshikimate <=> Shikimate. Reaction R02413. No gene is listed for this step.
(5) Shikimate <=> Shikimate 3-phosphate. ATP + Shikimate <=> ADP + Shikimate 3-phosphate (R02412, EC 2.7.1.71). Catalysed by shikimate kinase: CJ185_004380, CJ185_004390.
(6) Shikimate 3-phosphate <=> 5-O-(1-Carboxyvinyl)-3-phosphoshikimate. Phosphoenolpyruvate + Shikimate 3-phosphate <=> Orthophosphate + 5-O-(1-Carboxyvinyl)-3-phosphoshikimate (R03460, EC 2.5.1.19). Catalysed by 3-phosphoshikimate 1-carboxyvinyltransferase: aroA (CJ185_006480).
(7) 5-O-(1-Carboxyvinyl)-3-phosphoshikimate <=> Chorismate. 5-O-(1-Carboxyvinyl)-3-phosphoshikimate <=> Chorismate + Orthophosphate (R01714, EC 4.2.3.5). Catalysed by chorismate synthase: aroC (CJ185_004375).

[Trehalose biosynthesis, D-glucose-1P => trehalose (module M00565, partly present)]
(1) D-Glucose 1-phosphate <=> ADP-glucose. ATP + D-Glucose 1-phosphate <=> Diphosphate + ADP-glucose (R00948, EC 2.7.7.27). Catalysed by glucose-1-phosphate adenylyltransferase: glgC (CJ185_005015).
(2) ADP-glucose <=> Amylose. Reaction R02421. No gene is listed for this step.
(3) Amylose <=> Starch (R02110, EC 2.4.1.18). Catalysed by 1,4-alpha-glucan branching enzyme: glgB (CJ185_006205).
(4) Starch <=> Maltodextrin. Starch + n H2O <=> (n+1) Maltodextrin (R11261, EC 3.2.1.68). Catalysed by isoamylase: glgX (CJ185_004135), glgX (CJ185_006180).
(5) Maltodextrin <=> 1-alpha-D-[(1->4)-alpha-D-Glucosyl](n-1)-alpha-D-glucopyranoside (R01824, EC 5.4.99.15). Catalysed by (1->4)-alpha-D-glucan 1-alpha-D-glucosylmutase: treY (CJ185_004130).
(6) 1-alpha-D-[(1->4)-alpha-D-Glucosyl](n-1)-alpha-D-glucopyranoside <=> alpha,alpha-Trehalose. 1-alpha-D-[(1->4)-alpha-D-Glucosyl](n-1)-alpha-D-glucopyranoside + H2O <=> alpha,alpha-Trehalose + Maltodextrin (R11256, EC 3.2.1.141). Catalysed by maltooligosyltrehalose trehalohydrolase: treZ (CJ185_004125).

[Glyoxylate cycle (module M00012, partly present)]
(1) Acetyl-CoA + Oxaloacetate <=> Citrate. Citrate + CoA <=> Acetyl-CoA + H2O + Oxaloacetate (R00351, EC 2.3.3.1). Catalysed by citrate synthase: CJ185_002265.
(2) Citrate <=> cis-Aconitate. Citrate <=> cis-Aconitate + H2O (R01325, EC 4.2.1.3). Catalysed by aconitate hydratase A / 2-methylisocitrate dehydratase: CJ185_004090.
(3) cis-Aconitate <=> Isocitrate. Isocitrate <=> cis-Aconitate + H2O (R01900, EC 4.2.1.3). Catalysed by aconitate hydratase A / 2-methylisocitrate dehydratase: CJ185_004090.
(4) Isocitrate <=> Glyoxylate. Reaction R00479. No gene is listed for this step.
(5) Acetyl-CoA + Glyoxylate => (S)-Malate. Reaction R00472 or R00473 then R10612. No gene is listed for this step.
(6) (S)-Malate <=> Oxaloacetate. (S)-Malate + NAD+ <=> Oxaloacetate + NADH + H+ (R00342, EC 1.1.1.37). Catalysed by malate dehydrogenase: CJ185_001920.

[Pantothenate biosynthesis, valine/L-aspartate => pantothenate (module M00119, partly present)]
(1) L-Valine <=> 3-Methyl-2-oxobutanoic acid. Reaction R01214 (CJ185_002620), as in step 5 of module M00019.
(2) 3-Methyl-2-oxobutanoic acid <=> 2-Dehydropantoate. 5,10-Methylenetetrahydrofolate + 3-Methyl-2-oxobutanoic acid + H2O <=> Tetrahydrofolate + 2-Dehydropantoate (R01226, EC 2.1.2.11). Catalysed by 3-methyl-2-oxobutanoate hydroxymethyltransferase: panB (CJ185_003300).
(3) 2-Dehydropantoate <=> (R)-Pantoate. Reaction R02472. No gene is listed for this step.
(4) New starting compound: L-Aspartate <=> beta-Alanine. L-Aspartate <=> beta-Alanine + CO2 (R00489, EC 4.1.1.11). Catalysed by aspartate 1-decarboxylase: CJ185_001580.
(5) (R)-Pantoate + beta-Alanine <=> Pantothenate. ATP + (R)-Pantoate + beta-Alanine <=> AMP + Diphosphate + Pantothenate (R02473, EC 6.3.2.1). Catalysed by pantoate--beta-alanine ligase: panC (CJ185_001575).

[Ornithine-ammonia cycle (module M00978, partly present)]
(1) Ammonia <=> L-Glutamine. Reaction R00253. No gene is listed for this step.
(2) L-Glutamine <=> Carbamoyl phosphate. 2 ATP + L-Glutamine + HCO3- + H2O <=> 2 ADP + Orthophosphate + L-Glutamate + Carbamoyl phosphate (R00575, EC 6.3.5.5). Catalysed by carbamoyl-phosphate synthase large subunit: carB (CJ185_004425).
(3) Carbamoyl phosphate <=> L-Citrulline. Carbamoyl phosphate + L-Ornithine <=> Orthophosphate + L-Citrulline (R01398, EC 2.1.3.3). Catalysed by ornithine carbamoyltransferase: argF (CJ185_007835).
(4) L-Citrulline <=> N-(L-Arginino)succinate. ATP + L-Citrulline + L-Aspartate <=> AMP + Diphosphate + N-(L-Arginino)succinate (R01954, EC 6.3.4.5). Catalysed by argininosuccinate synthase: CJ185_003345.
(5) N-(L-Arginino)succinate <=> L-Arginine. N-(L-Arginino)succinate <=> Fumarate + L-Arginine (R01086, EC 4.3.2.1). Catalysed by argininosuccinate lyase: argH (CJ185_003350).
(6) L-Arginine <=> CO2 + Ammonia. Reaction R13308. No gene is listed for this step.

[Phenylalanine biosynthesis, chorismate => phenylpyruvate => phenylalanine (module M00024, partly present)]
(1) Chorismate <=> Prephenate (R01715, EC 5.4.99.5). Catalysed by chorismate mutase: CJ185_005485.
(2) Prephenate <=> Phenylpyruvate. Prephenate <=> Phenylpyruvate + H2O + CO2 (R01373, EC 4.2.1.51). Catalysed by prephenate dehydratase: pheA (CJ185_000365).
(3) Phenylpyruvate <=> L-Phenylalanine. L-Phenylalanine + 2-Oxoglutarate <=> Phenylpyruvate + L-Glutamate (R00694, EC 2.6.1.1, 2.6.1.9). Catalysed by aspartate aminotransferase: CJ185_007650; histidinol-phosphate aminotransferase: CJ185_003660.

[C10-C20 isoprenoid biosynthesis, bacteria (module M00364, partly present)]
(1) Dimethylallyl diphosphate + Isopentenyl diphosphate <=> Geranyl diphosphate. Dimethylallyl diphosphate + Isopentenyl diphosphate <=> Diphosphate + Geranyl diphosphate (R01658, EC 2.5.1.1). Catalysed by geranylgeranyl diphosphate synthase, type I: CJ185_004000.
(2) Geranyl diphosphate + Isopentenyl diphosphate <=> trans,trans-Farnesyl diphosphate. Geranyl diphosphate + Isopentenyl diphosphate <=> Diphosphate + trans,trans-Farnesyl diphosphate (R02003, EC 2.5.1.10). Catalysed by geranylgeranyl diphosphate synthase, type I: CJ185_004000.
(3) trans,trans-Farnesyl diphosphate + Isopentenyl diphosphate <=> Geranylgeranyl diphosphate. trans,trans-Farnesyl diphosphate + Isopentenyl diphosphate <=> Diphosphate + Geranylgeranyl diphosphate (R02061, EC 2.5.1.29). Catalysed by geranylgeranyl diphosphate synthase, type I: CJ185_004000.

[Further reactions]
  L-Glutamate <=> L-Glutamyl-tRNA(Glu). tRNA(Glu) + L-Glutamate + ATP <=> L-Glutamyl-tRNA(Glu) + Diphosphate + AMP (R05578, EC 6.1.1.17). Catalysed by glutamyl-tRNA synthetase: gluQRS (CJ185_000520), gltX (CJ185_002675).
  Protoporphyrinogen IX <=> Protoporphyrin. Protoporphyrinogen IX + 3 Quinone <=> Protoporphyrin + 3 Hydroquinone (R09489, EC 1.3.5.3). Catalysed by menaquinone-dependent protoporphyrinogen oxidase: CJ185_003315.
  Protoporphyrin <=> Heme. Protoporphyrin + Fe2+ <=> Heme + 2 H+ (R00310, EC 4.98.1.1). Catalysed by protoporphyrin/coproporphyrin ferrochelatase: hemH (CJ185_005515).
  2-Phosphoglycolate <=> Glycolate. 2-Phosphoglycolate + H2O <=> Glycolate + Orthophosphate (R01334, EC 3.1.3.18). Catalysed by phosphoglycolate phosphatase: CJ185_004900.
  Glyoxylate + L-Glutamate <=> 2-Oxoglutarate + Glycine. Glycine + 2-Oxoglutarate <=> Glyoxylate + L-Glutamate (R00372, EC 2.6.1.-). Catalysed by 2-aminoadipate transaminase: CJ185_009470.
  Glycine <=> L-Serine. 5,10-Methylenetetrahydrofolate + Glycine + H2O <=> Tetrahydrofolate + L-Serine (R00945, EC 2.1.2.1). Catalysed by glycine hydroxymethyltransferase: glyA (CJ185_001940).
  Riboflavin <=> FMN. ATP + Riboflavin <=> ADP + FMN (R00549, EC 2.7.1.26). Catalysed by riboflavin kinase / FMN adenylyltransferase: CJ185_005190.
  FMN <=> FAD. ATP + FMN <=> Diphosphate + FAD (R00161, EC 2.7.7.2). Catalysed by riboflavin kinase / FMN adenylyltransferase: CJ185_005190.
  2-Methoxy-6-all-trans-polyprenyl-1,4-benzoquinol <=> 5-Methoxy-2-methyl-3-(all-trans-polyprenyl)benzene-1,4-diol. S-Adenosyl-L-methionine + 2-Methoxy-6-all-trans-polyprenyl-1,4-benzoquinol <=> S-Adenosyl-L-homocysteine + 5-Methoxy-2-methyl-3-(all-trans-polyprenyl)benzene-1,4-diol (R09737, EC 2.1.1.201). Catalysed by demethylmenaquinone methyltransferase / 2-methoxy-6-polyprenyl-1,4-benzoquinol methylase: CJ185_007795.
  D-Fructose 6-phosphate <=> D-Mannose 6-phosphate. D-Mannose 6-phosphate <=> D-Fructose 6-phosphate (R00772, EC 5.3.1.8). Catalysed by mannose-6-phosphate isomerase: manA (CJ185_002580).
  D-Mannose 6-phosphate <=> D-Mannose 1-phosphate (R01818, EC 5.4.2.8). Catalysed by phosphomannomutase: CJ185_007065.
  Indoleglycerol phosphate <=> Indole. Indoleglycerol phosphate <=> Indole + D-Glyceraldehyde 3-phosphate (R02340, EC 4.2.1.20). Catalysed by tryptophan synthase beta chain: CJ185_000330.
  L-Methionine <=> S-Adenosyl-L-methionine. Orthophosphate + Diphosphate + S-Adenosyl-L-methionine <=> ATP + L-Methionine + H2O (R00177, EC 2.5.1.6). Catalysed by S-adenosylmethionine synthetase: metK (CJ185_003250), metK (CJ185_004450), metK (CJ185_005805).
  N-(5-Phospho-D-ribosyl)anthranilate <=> 1-(2-Carboxyphenylamino)-1-deoxy-D-ribulose 5-phosphate (R03509, EC 5.3.1.24). Catalysed by phosphoribosyl isomerase A: priA.
  1-(2-Carboxyphenylamino)-1-deoxy-D-ribulose 5-phosphate <=> Indoleglycerol phosphate. 1-(2-Carboxyphenylamino)-1-deoxy-D-ribulose 5-phosphate <=> Indoleglycerol phosphate + CO2 + H2O (R03508, EC 4.1.1.48). Catalysed by indole-3-glycerol phosphate synthase: trpC (CJ185_004785).
  Indoleglycerol phosphate <=> L-Tryptophan. L-Serine + Indoleglycerol phosphate <=> L-Tryptophan + D-Glyceraldehyde 3-phosphate + H2O (R02722, EC 4.2.1.20). Catalysed by tryptophan synthase beta chain: CJ185_000330.
  dTDP-glucose <=> dTDP-4-oxo-6-deoxy-D-glucose. dTDP-glucose <=> dTDP-4-oxo-6-deoxy-D-glucose + H2O (R06513, EC 4.2.1.46). Catalysed by dTDP-glucose 4,6-dehydratase: rfbB (CJ185_002585).
  L-Arogenate <=> L-Phenylalanine. L-Arogenate <=> L-Phenylalanine + H2O + CO2 (R00691, EC 4.2.1.51). Catalysed by prephenate dehydratase: pheA.
  trans,trans-Farnesyl diphosphate <=> di-trans,poly-cis-Undecaprenyl diphosphate. trans,trans-Farnesyl diphosphate + 8 Isopentenyl diphosphate <=> di-trans,poly-cis-Undecaprenyl diphosphate + 8 Diphosphate (R06447, EC 2.5.1.31). Catalysed by undecaprenyl diphosphate synthase: uppS (CJ185_005300).
  cis-beta-D-Glucosyl-2-hydroxycinnamate <=> cis-2-Hydroxycinnamate. cis-beta-D-Glucosyl-2-hydroxycinnamate + H2O <=> cis-2-Hydroxycinnamate + D-Glucose (R04998, EC 3.2.1.21). Catalysed by beta-glucosidase: CJ185_008420; beta-glucosidase: CJ185_006865.
  Malonyl-CoA <=> Dodecanoyl-[acyl-carrier protein]. Malonyl-CoA + Acetyl-CoA <=> Dodecanoyl-[acyl-carrier protein] (R11671). Catalysed by 3-oxoacyl-[acyl-carrier protein] reductase: CJ185_001605.
  L-Aspartate <=> Oxaloacetate. L-Aspartate + 2-Oxoglutarate <=> Oxaloacetate + L-Glutamate (R00355, EC 2.6.1.1). Catalysed by aspartate aminotransferase: CJ185_007650.
